Pathway: Metabolic pathways - Seriola dumerili (greater amberjack) (part 4 of 14)
KEGG pathway sdu01100
Organism: Seriola dumerili (greater amberjack) (Eukaryotes > Animals > Fishes > other Teleostei)
Derived from the reference map by orthology, which does not show that the pathway is active here.

## Steroid hormone biosynthesis, cholesterol => pregnenolone => progesterone (module M00107, complete in this genome)
Step 4: 22(R)-Hydroxycholesterol <=> 20alpha,22beta-Dihydroxycholesterol. 22(R)-Hydroxycholesterol + Oxygen + 2 Reduced adrenal ferredoxin + 2 H+ <=> 20alpha,22beta-Dihydroxycholesterol + H2O + 2 Oxidized adrenal ferredoxin (R04855, EC 1.14.15.6). Catalysed by cholesterol monooxygenase (side-chain-cleaving): 111228419.
Step 5: 20alpha,22beta-Dihydroxycholesterol <=> Pregnenolone. 20alpha,22beta-Dihydroxycholesterol + Oxygen + 2 Reduced adrenal ferredoxin + 2 H+ <=> 4-Methylpentanal + Pregnenolone + 2 H2O + 2 Oxidized adrenal ferredoxin (R03933, EC 1.14.15.6). Catalysed by cholesterol monooxygenase (side-chain-cleaving): 111228419.
Step 6: Pregnenolone <=> Progesterone. Pregnenolone + NAD+ <=> Progesterone + NADH + H+ (R02216, EC 1.1.1.145, 5.3.3.1). Catalysed by 3beta-hydroxy-Delta5-steroid dehydrogenase / steroid Delta-isomerase: hsd3b1 (111218347).

## C19/C18-Steroid hormone biosynthesis, pregnenolone => androstenedione => estrone (module M00110, complete in this genome)
Step 1: Pregnenolone <=> 17alpha-Hydroxypregnenolone. Pregnenolone + [Reduced NADPH---hemoprotein reductase] + Oxygen <=> 17alpha-Hydroxypregnenolone + [Oxidized NADPH---hemoprotein reductase] + H2O (R03783, EC 1.14.14.19). Catalysed by steroid 17alpha-monooxygenase / 17alpha-hydroxyprogesterone deacetylase: 111233121, cyp17a1 (111239202).
Step 2: 17alpha-Hydroxypregnenolone <=> Dehydroepiandrosterone. 17alpha-Hydroxypregnenolone + [Reduced NADPH---hemoprotein reductase] + Oxygen <=> Dehydroepiandrosterone + Acetate + [Oxidized NADPH---hemoprotein reductase] + H2O (R08517, EC 1.14.14.32). Catalysed by steroid 17alpha-monooxygenase / 17alpha-hydroxyprogesterone deacetylase: 111233121, cyp17a1.
Step 3: Dehydroepiandrosterone <=> Androstenedione. Dehydroepiandrosterone + NAD+ <=> Androstenedione + NADH + H+ (R01837, EC 1.1.1.145, 5.3.3.1). Catalysed by 3beta-hydroxy-Delta5-steroid dehydrogenase / steroid Delta-isomerase: hsd3b1.
Step 4: Androstenedione <=> 19-Hydroxyandrost-4-ene-3,17-dione. Androstenedione + [Reduced NADPH---hemoprotein reductase] + Oxygen <=> 19-Hydroxyandrost-4-ene-3,17-dione + [Oxidized NADPH---hemoprotein reductase] + H2O (R01840, EC 1.14.14.14). Catalysed by aromatase: cyp19a1a (111223187), cyp19a1b (111229564).
Step 5: 19-Hydroxyandrost-4-ene-3,17-dione <=> 19-Oxoandrost-4-ene-3,17-dione. 19-Hydroxyandrost-4-ene-3,17-dione + [Reduced NADPH---hemoprotein reductase] + Oxygen <=> 19-Oxoandrost-4-ene-3,17-dione + [Oxidized NADPH---hemoprotein reductase] + 2 H2O (R04759, EC 1.14.14.14). Catalysed by aromatase: cyp19a1a, cyp19a1b.
Step 6: 19-Oxoandrost-4-ene-3,17-dione <=> Estrone. 19-Oxoandrost-4-ene-3,17-dione + Oxygen + [Reduced NADPH---hemoprotein reductase] <=> Estrone + Formate + [Oxidized NADPH---hemoprotein reductase] + H2O (R02351, EC 1.14.14.14). Catalysed by aromatase: cyp19a1a, cyp19a1b.

## Pyrimidine degradation, uracil => beta-alanine, thymine => 3-aminoisobutanoate (module M00046, complete in this genome)
Step 1: Uracil <=> 5,6-Dihydrouracil. 5,6-Dihydrouracil + NADP+ <=> Uracil + NADPH + H+ (R00978, EC 1.3.1.2). Catalysed by dihydropyrimidine dehydrogenase (NADP+): dpydb (111239137).
Step 2: 5,6-Dihydrouracil <=> 3-Ureidopropionate. 5,6-Dihydrouracil + H2O <=> 3-Ureidopropionate (R02269, EC 3.5.2.2). Catalysed by dihydropyrimidinase: dpys (111227831).
Step 3: 3-Ureidopropionate <=> beta-Alanine. 3-Ureidopropionate + H2O <=> beta-Alanine + CO2 + Ammonia (R00905, EC 3.5.1.6). Catalysed by beta-ureidopropionase: upb1 (111228242).
Step 4: New starting compound: Thymine <=> (R)-5,6-Dihydrothymine. (R)-5,6-Dihydrothymine + NADP+ <=> Thymine + NADPH + H+ (R01415, EC 1.3.1.2). Catalysed by dihydropyrimidine dehydrogenase (NADP+): dpydb.
Step 5: (R)-5,6-Dihydrothymine <=> (R)-3-Ureidoisobutyrate. (R)-5,6-Dihydrothymine + H2O <=> (R)-3-Ureidoisobutyrate (R03055, EC 3.5.2.2). Catalysed by dihydropyrimidinase: dpys.
Step 6: (R)-3-Ureidoisobutyrate <=> (R)-3-Amino-2-methylpropanoate. (R)-3-Ureidoisobutyrate + H2O <=> (R)-3-Amino-2-methylpropanoate + CO2 + Ammonia (R04666, EC 3.5.1.6). Catalysed by beta-ureidopropionase: upb1.

## Tyrosine degradation, tyrosine => homogentisate (module M00044, complete in this genome)
Step 1: L-Tyrosine <=> 3-(4-Hydroxyphenyl)pyruvate. L-Tyrosine + 2-Oxoglutarate <=> 3-(4-Hydroxyphenyl)pyruvate + L-Glutamate (R00734, EC 2.6.1.1, 2.6.1.5). Catalysed by tyrosine aminotransferase: tat; aspartate aminotransferase, cytoplasmic: got1l1 (111227212), got1 (111235370), 111235841; aspartate aminotransferase, mitochondrial: got2 (111220292). Alternatively: L-Tyrosine + H2O + Oxygen <=> 3-(4-Hydroxyphenyl)pyruvate + Ammonia + Hydrogen peroxide (R00729, EC 1.4.3.2). Catalysed by L-amino-acid oxidase: il4i1 (111234776), 111236665, 111236666.
Step 2: 3-(4-Hydroxyphenyl)pyruvate <=> Homogentisate. 3-(4-Hydroxyphenyl)pyruvate + Oxygen <=> Homogentisate + CO2 (R02521, EC 1.13.11.27). Catalysed by 4-hydroxyphenylpyruvate dioxygenase: hpda (111222248), hpdb (111227293).
Step 3: Homogentisate <=> 4-Maleylacetoacetate. Homogentisate + Oxygen <=> 4-Maleylacetoacetate (R02519, EC 1.13.11.5). Catalysed by homogentisate 1,2-dioxygenase: hgd (111237243).
Step 4: 4-Maleylacetoacetate <=> 4-Fumarylacetoacetate (R03181, EC 5.2.1.2). Catalysed by maleylacetoacetate isomerase: gstz1 (111225660).
Step 5: 4-Fumarylacetoacetate <=> Acetoacetate + Fumarate. Acetoacetate + Fumarate <=> 4-Fumarylacetoacetate + H2O (R01364, EC 3.7.1.2). Catalysed by fumarylacetoacetase: fah (111218382).

## Tetrahydrobiopterin biosynthesis, GTP => BH4 (module M00842, complete in this genome)
Step 1: GTP <=> Formamidopyrimidine nucleoside triphosphate. GTP + H2O <=> Formamidopyrimidine nucleoside triphosphate (R00428, EC 3.5.4.16). Catalysed by GTP cyclohydrolase IA: gch2 (111220316), 111220778, gch1 (111223953), 111235183.
Step 2: Formamidopyrimidine nucleoside triphosphate <=> 2,5-Diaminopyrimidine nucleoside triphosphate. Formamidopyrimidine nucleoside triphosphate + H2O <=> 2,5-Diaminopyrimidine nucleoside triphosphate + Formate (R05046, EC 3.5.4.16). Catalysed by GTP cyclohydrolase IA: gch2, 111220778, gch1, 111235183.
Step 3: 2,5-Diaminopyrimidine nucleoside triphosphate <=> 2,5-Diamino-6-(5'-triphosphoryl-3',4'-trihydroxy-2'-oxopentyl)-amino-4-oxopyrimidine (R05048, EC 3.5.4.16). Catalysed by GTP cyclohydrolase IA: gch2, 111220778, gch1, 111235183.
Step 4: 2,5-Diamino-6-(5'-triphosphoryl-3',4'-trihydroxy-2'-oxopentyl)-amino-4-oxopyrimidine <=> 7,8-Dihydroneopterin 3'-triphosphate. 7,8-Dihydroneopterin 3'-triphosphate + H2O <=> 2,5-Diamino-6-(5'-triphosphoryl-3',4'-trihydroxy-2'-oxopentyl)-amino-4-oxopyrimidine (R04639, EC 3.5.4.16). Catalysed by GTP cyclohydrolase IA: gch2, 111220778, gch1, 111235183.
Step 5: 7,8-Dihydroneopterin 3'-triphosphate <=> 6-Pyruvoyltetrahydropterin. 7,8-Dihydroneopterin 3'-triphosphate <=> 6-Pyruvoyltetrahydropterin + Triphosphate (R04286, EC 4.2.3.12). Catalysed by 6-pyruvoyltetrahydropterin/6-carboxytetrahydropterin synthase: pts (111220107).
Step 6: 6-Pyruvoyltetrahydropterin <=> Tetrahydrobiopterin. Tetrahydrobiopterin + 2 NADP+ <=> 6-Pyruvoyltetrahydropterin + 2 NADPH + 2 H+ (R08208, EC 1.1.1.153). Catalysed by sepiapterin reductase: spra (111221189), sprb (111230933).

## Pyrimidine deoxyribonucleotide biosynthesis, UDP => dTTP (module M00938, complete in this genome)
Step 1: UDP <=> dUDP. Reaction R02018 (111234317, 111238155, rrm2b, 111238436), as in step 7 of module M00053.
Step 2: dUDP <=> dUTP. Reaction R02331 (111219713, 111226863, nme4, nme3, nme7, nme6, ak9), as in step 8 of module M00053.
Step 3: dUTP <=> dUMP. dUTP + H2O <=> dUMP + Diphosphate (R02100, EC 3.6.1.23). Catalysed by dUTP diphosphatase: dut (111238677).
Step 4: dUMP <=> dTMP. dUMP + 5,10-Methylenetetrahydrofolate <=> Dihydrofolate + dTMP (R02101, EC 2.1.1.45). Catalysed by thymidylate synthase: tyms (111237835).
Step 5: dTMP <=> dTDP. ATP + dTMP <=> ADP + dTDP (R02094, EC 2.7.4.9). Catalysed by dTMP kinase: dtymk (111231993).
Step 6: dTDP <=> dTTP. ATP + dTDP <=> ADP + dTTP (R02093, EC 2.7.4.6). Catalysed by nucleoside-diphosphate kinase: 111219713, 111226863, nme4, nme3, nme7, nme6; adenylate/nucleoside-diphosphate kinase: ak9.

## C19-Steroid hormone biosynthesis, pregnenolone => testosterone => dihydrotestosterone (module M00976, complete in this genome)
Step 1: Pregnenolone <=> 17alpha-Hydroxypregnenolone. Reaction R03783 (111233121, cyp17a1), as in step 1 of module M00110.
Step 2: 17alpha-Hydroxypregnenolone <=> Dehydroepiandrosterone. Reaction R08517 (111233121, cyp17a1), as in step 2 of module M00110.
Step 3: Dehydroepiandrosterone <=> Androstenedione. Reaction R01837 (hsd3b1), as in step 3 of module M00110.
Step 4: Androstenedione <=> Testosterone. Testosterone + NAD+ <=> Androstenedione + NADH + H+ (R01836, EC 1.1.1.239). Catalysed by 17beta-estradiol 17-dehydrogenase / 3alpha(17beta)-hydroxysteroid dehydrogenase (NAD+): hsd17b2 (111233733); 17beta-estradiol 17-dehydrogenase / 3alpha(17beta)-hydroxysteroid dehydrogenase (NAD+) / 3-oxoacyl-[acyl-carrier protein] reductase alpha subunit: hsd17b8 (111239433). Alternatively: Testosterone + NADP+ <=> Androstenedione + NADPH + H+ (R01838, EC 1.1.1.64). Catalysed by testosterone 17beta-dehydrogenase (NADP+): hsd17b3 (111236157).
Step 5: Testosterone <=> Dihydrotestosterone. Dihydrotestosterone + NADP+ <=> Testosterone + NADPH + H+ (R02497, EC 1.3.1.22). Catalysed by 3-oxo-5-alpha-steroid 4-dehydrogenase 1: srd5a1 (111233184); 3-oxo-5-alpha-steroid 4-dehydrogenase 2: srd5a2b (111220716), srd5a2a (111237591); 3-oxo-5-alpha-steroid 4-dehydrogenase 3 / polyprenol reductase: srd5a3 (111226375).

## C21-Steroid hormone biosynthesis, progesterone => cortisol/cortisone (module M00109, complete in this genome)
Step 1: Progesterone <=> 17alpha-Hydroxyprogesterone. Progesterone + [Reduced NADPH---hemoprotein reductase] + Oxygen <=> 17alpha-Hydroxyprogesterone + [Oxidized NADPH---hemoprotein reductase] + H2O (R02211, EC 1.14.14.19). Catalysed by steroid 17alpha-monooxygenase / 17alpha-hydroxyprogesterone deacetylase: 111233121, cyp17a1.
Step 2: 17alpha-Hydroxyprogesterone <=> 11-Deoxycortisol. 17alpha-Hydroxyprogesterone + [Reduced NADPH---hemoprotein reductase] + Oxygen <=> 11-Deoxycortisol + [Oxidized NADPH---hemoprotein reductase] + H2O (R03326, EC 1.14.14.16). Catalysed by steroid 21-monooxygenase: cyp21a2 (111238796).
Step 3: 11-Deoxycortisol <=> Cortisol. 11-Deoxycortisol + 2 Reduced ferredoxin + Oxygen + 2 H+ <=> Cortisol + 2 Oxidized ferredoxin + H2O (R02843, EC 1.14.15.4). Catalysed by steroid 11beta-monooxygenase: 111230014.
Step 4: Cortisol <=> Cortisone. Cortisol + NAD+ <=> Cortisone + NADH + H+ (R02834, EC 1.1.1.-). Catalysed by corticosteroid 11-beta-dehydrogenase isozyme 2: hsd11b2 (111225487). Alternatively: Cortisol + NADP+ <=> Cortisone + NADPH + H+ (R02836, EC 1.1.1.146). Catalysed by corticosteroid 11-beta-dehydrogenase isozyme 1: hsd11b1la (111232186).

## Urea cycle (module M00029, complete in this genome)
Step 1: Ammonia <=> Carbamoyl phosphate. 2 ATP + Ammonia + CO2 + H2O <=> 2 ADP + Orthophosphate + Carbamoyl phosphate (R00149, EC 6.3.4.16). Catalysed by carbamoyl-phosphate synthase (ammonia): cps1 (111218322).
Step 2: Carbamoyl phosphate + L-Ornithine <=> L-Citrulline. Carbamoyl phosphate + L-Ornithine <=> Orthophosphate + L-Citrulline (R01398, EC 2.1.3.3). Catalysed by ornithine carbamoyltransferase: otc (111218354).
Step 3: L-Citrulline + L-Aspartate <=> N-(L-Arginino)succinate. ATP + L-Citrulline + L-Aspartate <=> AMP + Diphosphate + N-(L-Arginino)succinate (R01954, EC 6.3.4.5). Catalysed by argininosuccinate synthase: ass1 (111239568).
Step 4: N-(L-Arginino)succinate <=> L-Arginine + Fumarate. N-(L-Arginino)succinate <=> Fumarate + L-Arginine (R01086, EC 4.3.2.1). Catalysed by argininosuccinate lyase: asl (111217235).
Step 5: L-Arginine <=> L-Ornithine + Urea. L-Arginine + H2O <=> L-Ornithine + Urea (R00551, EC 3.5.3.1). Catalysed by arginase: arg1 (111219665), arg2 (111237155).

## Guanine ribonucleotide biosynthesis, IMP => GDP,GTP (module M00050, complete in this genome)
Step 1: IMP <=> Xanthosine 5'-phosphate. IMP + NAD+ + H2O <=> Xanthosine 5'-phosphate + NADH + H+ (R01130, EC 1.1.1.205). Catalysed by IMP dehydrogenase: impdh1b (111224517), impdh1a (111228586), impdh2 (111230740).
Step 2: Xanthosine 5'-phosphate <=> GMP. ATP + Xanthosine 5'-phosphate + Ammonia <=> AMP + Diphosphate + GMP (R01230, EC 6.3.5.2). Catalysed by GMP synthase (glutamine-hydrolysing): gmps (111239107). Alternatively: ATP + Xanthosine 5'-phosphate + L-Glutamine + H2O <=> AMP + Diphosphate + GMP + L-Glutamate (R01231, EC 6.3.5.2). Catalysed by GMP synthase (glutamine-hydrolysing): gmps.
Step 3: GMP <=> GDP. ATP + GMP <=> ADP + GDP (R00332, EC 2.7.4.8). Catalysed by guanylate kinase: guk1a (111230976), guk1b (111239565).
Step 4: GDP <=> GTP. ATP + GDP <=> ADP + GTP (R00330, EC 2.7.4.6). Catalysed by nucleoside-diphosphate kinase: 111219713, 111226863, nme4, nme3, nme7, nme6; adenylate/nucleoside-diphosphate kinase: ak9.

## Pyrimidine ribonucleotide biosynthesis, UMP => UDP/UTP,CDP/CTP (module M00052, complete in this genome)
Step 1: UMP <=> UDP. ATP + UMP <=> ADP + UDP (R00158, EC 2.7.4.14). Catalysed by UMP-CMP kinase: cmpk1 (111229038); UMP-CMP kinase 2, mitochondrial: cmpk2 (111225531).
Step 2: UDP <=> UTP. ATP + UDP <=> ADP + UTP (R00156, EC 2.7.4.6). Catalysed by nucleoside-diphosphate kinase: 111219713, 111226863, nme4, nme3, nme7, nme6; adenylate/nucleoside-diphosphate kinase: ak9.
Step 3: UTP <=> CTP. ATP + UTP + Ammonia <=> ADP + Orthophosphate + CTP (R00571, EC 6.3.4.2). Catalysed by CTP synthase: ctps1a (111230572), ctps1b (111235769). Alternatively: ATP + UTP + L-Glutamine + H2O <=> ADP + Orthophosphate + CTP + L-Glutamate (R00573, EC 6.3.4.2). Catalysed by CTP synthase: ctps1a, ctps1b.
Step 4: CTP <=> CDP. ATP + CDP <=> ADP + CTP (R00570, EC 2.7.4.6). Catalysed by nucleoside-diphosphate kinase: 111219713, 111226863, nme4, nme3, nme7, nme6; adenylate/nucleoside-diphosphate kinase: ak9.

## C1-unit interconversion, eukaryotes (module M00141, complete in this genome)
Step 1: Tetrahydrofolate <=> 5,10-Methylenetetrahydrofolate. 5,10-Methylenetetrahydrofolate + Glycine + H2O <=> Tetrahydrofolate + L-Serine (R00945, EC 2.1.2.1). Catalysed by glycine hydroxymethyltransferase: 111219034, shmt2 (111224006), shmt1 (111230357).
Step 2: 5,10-Methylenetetrahydrofolate <=> 5,10-Methenyltetrahydrofolate. 5,10-Methylenetetrahydrofolate + NADP+ <=> 5,10-Methenyltetrahydrofolate + NADPH (R01220, EC 1.5.1.5). Catalysed by methylenetetrahydrofolate dehydrogenase (NADP+) / methenyltetrahydrofolate cyclohydrolase / formyltetrahydrofolate synthetase: mthfd1b (111225814). Alternatively: 5,10-Methylenetetrahydrofolate + NAD+ <=> 5,10-Methenyltetrahydrofolate + NADH (R01218, EC 1.5.1.15). Catalysed by methylenetetrahydrofolate dehydrogenase(NAD+) / 5,10-methenyltetrahydrofolate cyclohydrolase: mthfd2 (111230873), 111236485.
Step 3: 5,10-Methenyltetrahydrofolate <=> 10-Formyltetrahydrofolate. 5,10-Methenyltetrahydrofolate + H2O <=> 10-Formyltetrahydrofolate + H+ (R01655, EC 3.5.4.9). Catalysed by methylenetetrahydrofolate dehydrogenase (NADP+) / methenyltetrahydrofolate cyclohydrolase / formyltetrahydrofolate synthetase: mthfd1b; methylenetetrahydrofolate dehydrogenase(NAD+) / 5,10-methenyltetrahydrofolate cyclohydrolase: mthfd2, 111236485.
Step 4: 10-Formyltetrahydrofolate <=> Tetrahydrofolate. Tetrahydrofolate + Formate + ATP <=> ADP + Orthophosphate + 10-Formyltetrahydrofolate (R00943, EC 6.3.4.3). Catalysed by methylenetetrahydrofolate dehydrogenase (NADP+) / methenyltetrahydrofolate cyclohydrolase / formyltetrahydrofolate synthetase: mthfd1b; monofunctional C1-tetrahydrofolate synthase, mitochondrial: mthfd1l (111238474).

## Catecholamine biosynthesis, tyrosine => dopamine => noradrenaline => adrenaline (module M00042, complete in this genome)
Step 1: L-Tyrosine <=> 3,4-Dihydroxy-L-phenylalanine. L-Tyrosine + Oxygen <=> 3,4-Dihydroxy-L-phenylalanine + H2O (R00731, EC 1.14.18.1). Catalysed by tyrosinase: 111217124, 111220162, tyr (111224123), 111238342. Alternatively: Tetrahydrobiopterin + L-Tyrosine + Oxygen <=> 3,4-Dihydroxy-L-phenylalanine + Dihydrobiopterin + H2O (R01815, EC 1.14.16.2). Catalysed by tyrosine 3-monooxygenase: th2 (111224521), th (111228409).
Step 2: 3,4-Dihydroxy-L-phenylalanine <=> Dopamine. 3,4-Dihydroxy-L-phenylalanine <=> Dopamine + CO2 (R02080, EC 4.1.1.28). Catalysed by aromatic-L-amino-acid/L-tryptophan decarboxylase: ddc (111227826).
Step 3: Dopamine <=> L-Noradrenaline. Dopamine + 2 Ascorbate + Oxygen <=> L-Noradrenaline + 2 Monodehydroascorbate + H2O (R02535, EC 1.14.17.1). Catalysed by dopamine beta-monooxygenase: dbh (111238762).
Step 4: L-Noradrenaline <=> L-Adrenaline. S-Adenosyl-L-methionine + L-Noradrenaline <=> S-Adenosyl-L-homocysteine + L-Adrenaline (R02533, EC 2.1.1.28). Catalysed by phenylethanolamine N-methyltransferase: pnmt (111220132).

## Coenzyme A biosynthesis, pantothenate => CoA (module M00120, complete in this genome)
Step 1: Pantothenate <=> D-4'-Phosphopantothenate. ATP + Pantothenate <=> ADP + D-4'-Phosphopantothenate (R03018, EC 2.7.1.33). Catalysed by type II pantothenate kinase: pank2 (111225919), pank1a (111227397).
Step 2: D-4'-Phosphopantothenate <=> (R)-4'-Phosphopantothenoyl-L-cysteine. ATP + D-4'-Phosphopantothenate + L-Cysteine <=> AMP + Diphosphate + (R)-4'-Phosphopantothenoyl-L-cysteine (R04230, EC 6.3.2.51). Catalysed by phosphopantothenate---cysteine ligase (ATP): ppcs (111224029).
Step 3: (R)-4'-Phosphopantothenoyl-L-cysteine <=> Pantetheine 4'-phosphate. (R)-4'-Phosphopantothenoyl-L-cysteine <=> Pantetheine 4'-phosphate + CO2 (R03269, EC 4.1.1.36). Catalysed by phosphopantothenoylcysteine decarboxylase: ppcdc (111228460).
Step 4: Pantetheine 4'-phosphate <=> Dephospho-CoA. ATP + Pantetheine 4'-phosphate <=> Diphosphate + Dephospho-CoA (R03035, EC 2.7.7.3). Catalysed by phosphopantetheine adenylyltransferase / dephospho-CoA kinase: coasy (111220054).
Step 5: Dephospho-CoA <=> CoA. ATP + Dephospho-CoA <=> ADP + CoA (R00130, EC 2.7.1.24). Catalysed by dephospho-CoA kinase: dcakd (111220305); phosphopantetheine adenylyltransferase / dephospho-CoA kinase: coasy.

## Sphingosine biosynthesis (module M00099, complete in this genome)
Step 1: Palmitoyl-CoA <=> 3-Dehydrosphinganine. Palmitoyl-CoA + L-Serine <=> 3-Dehydrosphinganine + CoA + CO2 (R01281, EC 2.3.1.50). Catalysed by serine palmitoyltransferase: sptlc3 (111220609), sptlc1 (111221174), 111225762, sptlc2b (111235747).
Step 2: 3-Dehydrosphinganine <=> Sphinganine. Sphinganine + NADP+ <=> 3-Dehydrosphinganine + NADPH + H+ (R02978, EC 1.1.1.102). Catalysed by 3-dehydrosphinganine reductase: kdsr (111239012).
Step 3: Sphinganine <=> Dihydroceramide. Acyl-CoA + Sphinganine <=> CoA + Dihydroceramide (R06517, EC 2.3.1.291, 2.3.1.297, 2.3.1.298, 2.3.1.299). Catalysed by sphingoid base N-stearoyltransferase: cers1 (111216491); sphingoid base N-palmitoyltransferase: 111217339, cers6 (111218344), cers5 (111233599); very-long-chain ceramide synthase: 111217146, cers2a (111223154), 111228973, cers2b (111230173); very-long-chain ceramide synthase / ultra-long-chain ceramide synthase: cers3a (111220178), cers3b (111228613).
Step 4: Dihydroceramide <=> N-Acylsphingosine. Dihydroceramide + 2 Ferrocytochrome b5 + Oxygen + 2 H+ <=> N-Acylsphingosine + 2 Ferricytochrome b5 + 2 H2O (R06519, EC 1.14.19.17). Catalysed by sphingolipid 4-desaturase/C4-monooxygenase: degs2 (111225737), degs1 (111239209).
Step 5: N-Acylsphingosine <=> Sphingosine. N-Acylsphingosine + H2O <=> Fatty acid + Sphingosine (R01494, EC 3.5.1.23). Catalysed by alkaline ceramidase: acer2 (111231380), acer1 (111240462); acid ceramidase: asah1b (111216721); neutral ceramidase: asah2 (111219686).

## N-glycan precursor trimming (module M00073, complete in this genome)
Step 1: (Glc)3 (GlcNAc)2 (Man)9 (Asn)1 <=> (Glc)2 (GlcNAc)2 (Man)9 (Asn)1. H2O + G00009 <=> beta-D-Glucose + G00171 (R05979, EC 3.2.1.106). Catalysed by mannosyl-oligosaccharide glucosidase: mogs (111236637).
Step 2: (Glc)2 (GlcNAc)2 (Man)9 (Asn)1 <=> (Glc)1 (GlcNAc)2 (Man)9 (Asn)1. H2O + G00171 <=> D-Glucose + G00010 (R05980, EC 3.2.1.207). Catalysed by mannosyl-oligosaccharide alpha-1,3-glucosidase: ganabb (111232441).
Step 3: (Glc)1 (GlcNAc)2 (Man)9 (Asn)1 <=> (GlcNAc)2 (Man)9 (Asn)1. H2O + G00010 <=> D-Glucose + G00011 (R05981, EC 3.2.1.207). Catalysed by mannosyl-oligosaccharide alpha-1,3-glucosidase: ganabb.
Step 4: (GlcNAc)2 (Man)9 (Asn)1 <=> (GlcNAc)2 (Man)8 (Asn)1. H2O + G00011 <=> D-Mannose + G10694 (R06722, EC 3.2.1.209). Catalysed by endoplasmic reticulum Man9GlcNAc2 1,2-alpha-mannosidase: man1b1a (111221245), man1b1b (111226918).
Step 5: (GlcNAc)2 (Man)8 (Asn)1 <=> (GlcNAc)2 (Man)5 (Asn)1. G10694 + 3 H2O <=> G00012 + 3 D-Mannose (R12479, EC 3.2.1.113). Catalysed by mannosyl-oligosaccharide alpha-1,2-mannosidase: man1a2 (111218623), 111235719, man1a1 (111237597).

## Keratan sulfate degradation (module M00079, complete in this genome)
Step 1: Keratan sulfate <=> (Gal)2 (GlcNAc)2 (S)3. Reaction R07805. No gene is listed for this step.
Step 2: (Gal)2 (GlcNAc)2 (S)3 <=> (Gal)2 (GlcNAc)2 (S)2. G01945 + H2O <=> G01977 + Sulfate (R07806, EC 3.1.6.4). Catalysed by N-acetylgalactosamine-6-sulfatase: galns (111238375).
Step 3: (Gal)2 (GlcNAc)2 (S)2 <=> (Gal)1 (GlcNAc)2 (S)2. G01977 + H2O <=> G13073 + D-Galactose (R07807, EC 3.2.1.23). Catalysed by beta-galactosidase: glb1 (111236624).
Step 4: (Gal)1 (GlcNAc)2 (S)2 <=> (Gal)1 (GlcNAc)2 (S)1. G13073 + H2O <=> G13074 + Sulfate (R07808, EC 3.1.6.14). Catalysed by N-acetylglucosamine-6-sulfatase: gnsa, gnsb.
Step 5: (Gal)1 (GlcNAc)2 (S)1 <=> (Gal)1 (GlcNAc)1 (S)1. G13074 + H2O <=> G01391 + N-Acetyl-D-glucosamine (R07809, EC 3.2.1.52). Catalysed by hexosaminidase: hexa (111228623), hexb (111239397).
  Alternative to steps 4-5: (Gal)1 (GlcNAc)2 (S)2 <=> (Gal)1 (GlcNAc)1 (S)1. G13073 + H2O <=> G01391 + N-Acetyl-D-glucosamine 6-sulfate (R07810, EC 3.2.1.52). Catalysed by hexosaminidase: hexa, hexb.

## Molybdenum cofactor biosynthesis, GTP => molybdenum cofactor (module M00880, complete in this genome)
Step 1: GTP <=> (8S)-3',8-Cyclo-7,8-dihydroguanosine 5'-triphosphate. GTP + S-Adenosyl-L-methionine + Reduced acceptor <=> (8S)-3',8-Cyclo-7,8-dihydroguanosine 5'-triphosphate + 5'-Deoxyadenosine + L-Methionine + Acceptor (R09394, EC 4.1.99.22). Catalysed by GTP 3',8-cyclase / cyclic pyranopterin monophosphate synthase: mocs1 (111225673).
Step 2: (8S)-3',8-Cyclo-7,8-dihydroguanosine 5'-triphosphate <=> Precursor Z. (8S)-3',8-Cyclo-7,8-dihydroguanosine 5'-triphosphate + H2O <=> Precursor Z + Diphosphate (R11372, EC 4.6.1.17). Catalysed by GTP 3',8-cyclase / cyclic pyranopterin monophosphate synthase: mocs1.
Step 3: Precursor Z <=> Molybdopterin. Precursor Z + 2 Thiocarboxy-[sulfur-carrier protein] <=> Molybdopterin + 2 Sulfur-carrier protein (R09395, EC 2.8.1.12). Catalysed by molybdopterin synthase catalytic subunit: mocs2 (111238818).
Step 4: Molybdopterin <=> Adenylated molybdopterin. ATP + Molybdopterin <=> Diphosphate + Adenylated molybdopterin (R09726, EC 2.7.7.75). Catalysed by gephyrin: gphna (111225485), gphnb (111237453).
Step 5: Adenylated molybdopterin <=> Molybdoenzyme molybdenum cofactor. Adenylated molybdopterin + Molybdate <=> Molybdoenzyme molybdenum cofactor + AMP + H2O (R09735, EC 2.10.1.1). Catalysed by gephyrin: gphna, gphnb.

## Guanine ribonucleotide degradation, GMP => Urate (module M00959, complete in this genome)
Step 1: GMP <=> Guanosine. GMP + H2O <=> Guanosine + Orthophosphate (R01227, EC 3.1.3.5). Catalysed by 5'-nucleotidase: 111216476, nt5m, 111225369, 111225572, nt5c2b, nt5c1aa, nt5c2l1, 111235943, nt5c2a; 5'-nucleotidase: 111225877, nt5e.
Step 2: Guanosine <=> Guanine. Guanosine + Orthophosphate <=> Guanine + alpha-D-Ribose 1-phosphate (R02147, EC 2.4.2.1). Catalysed by purine-nucleoside phosphorylase: pnp4a, pnp6, pnp5b, pnp4b, pnp5a, 111240303; purine-nucleoside/S-methyl-5'-thioadenosine phosphorylase / adenosine deaminase: lacc1.
Step 3: Guanine <=> Xanthine. Guanine + H2O <=> Xanthine + Ammonia (R01676, EC 3.5.4.3). Catalysed by guanine deaminase: gda (111229009).
Step 4: Xanthine <=> Urate. Reaction R02103 (xdh), as in step 7 of module M00958. Alternatively: Reaction R02107 (xdh), as in step 7 of module M00958.

## CMP-Neu5Ac/Neu5Gc biosynthesis, animals, UDP-GlcNAc => CMP-Neu5Ac => CMP-Neu5Gc (module M00955, complete in this genome)
Step 1: UDP-N-acetyl-alpha-D-glucosamine <=> N-Acetyl-D-mannosamine. UDP-N-acetyl-alpha-D-glucosamine + H2O <=> N-Acetyl-D-mannosamine + UDP (R00414, EC 3.2.1.183). Catalysed by bifunctional UDP-N-acetylglucosamine 2-epimerase / N-acetylmannosamine kinase: gne (111229391).
Step 2: N-Acetyl-D-mannosamine <=> N-Acetyl-D-mannosamine 6-phosphate. ATP + N-Acetyl-D-mannosamine <=> ADP + N-Acetyl-D-mannosamine 6-phosphate (R02705, EC 2.7.1.60). Catalysed by bifunctional UDP-N-acetylglucosamine 2-epimerase / N-acetylmannosamine kinase: gne.
Step 3: N-Acetyl-D-mannosamine 6-phosphate <=> N-Acetylneuraminate 9-phosphate. N-Acetylneuraminate 9-phosphate + Orthophosphate <=> N-Acetyl-D-mannosamine 6-phosphate + Phosphoenolpyruvate + H2O (R04435, EC 2.5.1.56, 2.5.1.57). Catalysed by sialic acid synthase: 111229256, 111229269.
Step 4: N-Acetylneuraminate 9-phosphate <=> N-Acetylneuraminate. N-Acetylneuraminate 9-phosphate + H2O <=> N-Acetylneuraminate + Orthophosphate (R01805, EC 3.1.3.29). Catalysed by N-acylneuraminate-9-phosphatase: nanp (111220631).
Step 5: N-Acetylneuraminate <=> CMP-N-acetylneuraminate. CTP + N-Acetylneuraminate <=> Diphosphate + CMP-N-acetylneuraminate (R01117, EC 2.7.7.43). Catalysed by N-acylneuraminate/3-deoxy-D-glycero-D-galacto-nononate cytidylyltransferase: cmasa (111233310).
Step 6: CMP-N-acetylneuraminate <=> CMP-N-glycoloylneuraminate. Reaction R01115. No gene is listed for this step.

## Thyroid hormone biosynthesis, tyrosine => triiodothyronine/thyroxine (module M00043, complete in this genome)
Step 1: L-Tyrosine <=> 3-Iodo-L-tyrosine. Hydroiodic acid + 3-Iodo-L-tyrosine <=> Iodine + L-Tyrosine (R03539, EC 1.11.1.8). Catalysed by thyroid peroxidase: tpo (111226032), epx (111229744).
Step 2: 3-Iodo-L-tyrosine <=> 3,5-Diiodo-L-tyrosine. Hydroiodic acid + 3,5-Diiodo-L-tyrosine <=> 3-Iodo-L-tyrosine + Iodine (R03973, EC 1.11.1.8). Catalysed by thyroid peroxidase: tpo, epx.
Step 3: 3,5-Diiodo-L-tyrosine <=> Triiodothyronine. 3-Iodo-L-tyrosine + 3,5-Diiodo-L-tyrosine + Hydrogen peroxide <=> Triiodothyronine + Dehydroalanine + 2 H2O (R03953, EC 1.11.1.8). Catalysed by thyroid peroxidase: tpo, epx.
Step 4: From the product of step 2: 3,5-Diiodo-L-tyrosine <=> Thyroxine. 2 3,5-Diiodo-L-tyrosine + Hydrogen peroxide <=> Thyroxine + Dehydroalanine + 2 H2O (R03208, EC 1.11.1.8). Catalysed by thyroid peroxidase: tpo, epx.

## Methionine degradation (module M00035, complete in this genome)
Step 1: L-Methionine <=> S-Adenosyl-L-methionine. Reaction R00177 (111219559, mat2ab, mat2aa, mat1a, mat2al, mat2b), as in step 1 of module M00034.
Step 2: S-Adenosyl-L-methionine <=> S-Adenosyl-L-homocysteine. S-Adenosyl-L-methionine + DNA cytosine <=> S-Adenosyl-L-homocysteine + 5-Methylcytosine in DNA (R04858, EC 2.1.1.37). Catalysed by DNA (cytosine-5)-methyltransferase 1: dnmt1 (111217530); DNA (cytosine-5)-methyltransferase 3: 111225351, 111237101.
Step 3: S-Adenosyl-L-homocysteine <=> L-Homocysteine. S-Adenosyl-L-homocysteine + H2O <=> Adenosine + L-Homocysteine (R00192, EC 3.13.2.1). Catalysed by adenosylhomocysteinase: ahcyl1 (111219033), 111222085, ahcyl2b (111224680), 111228485, ahcy (111231568).
Step 4: L-Serine + L-Homocysteine <=> L-Cystathionine. L-Serine + L-Homocysteine <=> L-Cystathionine + H2O (R01290, EC 4.2.1.22). Catalysed by cystathionine beta-synthase: cbsb (111218426), 111236694.

## Adenine ribonucleotide biosynthesis, IMP => ADP,ATP (module M00049, complete in this genome)
Step 1: IMP <=> N6-(1,2-Dicarboxyethyl)-AMP. GTP + IMP + L-Aspartate <=> GDP + Orthophosphate + N6-(1,2-Dicarboxyethyl)-AMP (R01135, EC 6.3.4.4). Catalysed by adenylosuccinate synthase: adss2l (111222357), adss1 (111225881), adss2 (111235232).
Step 2: N6-(1,2-Dicarboxyethyl)-AMP <=> AMP. N6-(1,2-Dicarboxyethyl)-AMP <=> Fumarate + AMP (R01083, EC 4.3.2.2). Catalysed by adenylosuccinate lyase: adsl.
Step 3: AMP => ADP. ATP + AMP <=> 2 ADP (R00127, EC 2.7.4.3). Catalysed by adenylate kinase: ak4 (111216733), ak2 (111220885), ak7b (111225748), ak5 (111231066), ak8 (111236135), ak1 (111238510), 111240334; adenylate kinase: ak6 (111230548); adenylate/nucleoside-diphosphate kinase: ak9. Alternatively: Nucleoside triphosphate + AMP <=> NDP + ADP (R00333, EC 2.7.4.10). Catalysed by nucleoside-triphosphate--adenylate kinase: ak3 (111238945).
Step 4: ADP <=> ATP. ATP + NDP <=> ADP + Nucleoside triphosphate (R00331, EC 2.7.4.6). Catalysed by nucleoside-diphosphate kinase: 111219713, 111226863, nme4, nme3, nme7, nme6; adenylate/nucleoside-diphosphate kinase: ak9.

## Inositol phosphate metabolism, PI=> PIP2 => Ins(1,4,5)P3 => Ins(1,3,4,5)P4 (module M00130, complete in this genome)
Step 1: 1-Phosphatidyl-D-myo-inositol <=> 1-Phosphatidyl-1D-myo-inositol 4-phosphate. ATP + 1-Phosphatidyl-D-myo-inositol <=> ADP + 1-Phosphatidyl-1D-myo-inositol 4-phosphate (R03361, EC 2.7.1.67). Catalysed by phosphatidylinositol 4-kinase A: pi4kaa (111217823), pi4kab (111236491); phosphatidylinositol 4-kinase type 2: pi4k2b (111218006), pi4k2a (111229257); phosphatidylinositol 4-kinase B: 111223306, pi4kb (111234069).
Step 2: 1-Phosphatidyl-1D-myo-inositol 4-phosphate <=> 1-Phosphatidyl-D-myo-inositol 4,5-bisphosphate. ATP + 1-Phosphatidyl-1D-myo-inositol 4-phosphate <=> ADP + 1-Phosphatidyl-D-myo-inositol 4,5-bisphosphate (R03469, EC 2.7.1.68). Catalysed by 1-phosphatidylinositol-4-phosphate 5-kinase: pip5k1ba (111221161), 111223078, pip5k1bb (111226304), 111228812, pip5k1ca (111231959), pip5k1ab (111237179); phosphatidylinositol-4-phosphate 5-kinase-like protein 1: pip5kl1 (111221208), 111228867.
